4-sulfocatechol degradation in an organism or community that the file does not name
Subsystem of Generated from BioCyc Pathway/Genome Database (bernardnguyen/RetSynth), a genome-scale metabolic model of an organism or community that the file does not name. It holds 3 reactions and 4 genes.

1. rxn03590 (RXN-9731)
   4-sulfocatechol + oxygen → 2 H+ + 3-sulfomuconate  (CCO-CYTOSOL)
   Genes: G-10853 and G-10854

2. 4-Sulfolactone lyase (RXN-9732)
   H+ + 3-sulfomuconate → 4-sulfomuconolactone  (CCO-CYTOSOL)
   Genes: G-10852

3. rxn03720 (RXN-9733), EC 3.1.1.92
   4-sulfomuconolactone + H2O → 2-maleylacetate + sulfite + 2 H+  (CCO-CYTOSOL)
   Genes: G-10850

Genes: G-10850, G-10852, G-10853, G-10854